AGORA2 Coprobacillus sp 3 3 56FAA: Heme synthesis
Organism: Coprobacillus sp 3 3 56FAA
4 reactions and 4 genes.

reaction | equation | compartment | EC | gene rule | PMID
Coproporphyrinogen Oxidase (O2 Required) | Coproporphyrinogen III + 2 H+ + O2 → 2 CO2 + 2 H2O + Protoporphyrinogen IX | cytosol | 1.3.3.3 | HMPREF1021_RS09110 | -
Porphobilinogen Synthase | 2 5-Amino-4-oxopentanoate → 2 H2O + H+ + Porphobilinogen | cytosol | 4.2.1.24 | HMPREF1021_RS00075 | -
Hydroxymethylbilane Synthase | H2O + 4 Porphobilinogen → Hydroxymethylbilane + 4 Ammonium | cytosol | 2.5.1.61, 4.3.1.8 | HMPREF1021_RS00065 | -
Uroporphyrinogen-Iii Synthase | Hydroxymethylbilane → H2O + Uroporphyrinogen III | cytosol | 4.2.1.75 | HMPREF1021_RS00070 | -

Genes: HMPREF1021_RS09110, HMPREF1021_RS00065, HMPREF1021_RS00075, HMPREF1021_RS00070